cis-vaccenate biosynthesis in Theobroma cacao
Subsystem of Theobroma_cacao_SEED_model (dengxiao01/model_contorl), a genome-scale metabolic model of Theobroma cacao. It holds 3 reactions and 6 genes.
The model file names no subsystems; reactions are grouped by the subsystem or pathway that their identifiers have in BiGG, VMH, KEGG or MetaCyc, so a group may be only a fragment of its pathway.

- H2O + Cis-vaccenoyl-ACPs <-> H+ + ACP + (11Z)-octadec-11-enoate in the stroma_0. RXN-9555 (EC 3.1.2.14), encoded by Thecc1EG037945t1 or Thecc1EG002853t1.
- CO2 + ACP + 3-oxo-cis-vaccenoyl-ACPs -> Malonyl-acyl-carrierprotein- + O-(S-9Z-hexadecenoylpantetheine-4'-phosphoryl)-L-serine residue in the stroma_0. FabF_d0 (EC 2.3.1.179), encoded by Thecc1EG029513t1 or Thecc1EG016498t1.
- NAD + Cis-vaccenoyl-ACPs <-> NADH + H+ + a ( 2-trans-11-cis)-octadeca-2,11-dienoyl-[acyl-carrier protein] in the stroma_0. 1.3.1.9-RXN, encoded by Thecc1EG040401t1 or Thecc1EG024898t2.

Genes: Thecc1EG029513t1, Thecc1EG016498t1, Thecc1EG037945t1, Thecc1EG002853t1, Thecc1EG040401t1, Thecc1EG024898t2